MetaCyc:methylerythritol phosphate pathway II in an organism or community that the file does not name
Subsystem of Model Exported from COBRA Toolbox (emilpaulitz/PCM), a genome-scale metabolic model of an organism or community that the file does not name. It holds 9 reactions and 8 genes.

1. 1-deoxy-D-xylulose-5-phosphate_isomeroreductase, EC 1.1.1.267
   Nicotinamide adenine dinucleotide phosphate + 2-C-Methyl-D-erythritol_4-phosphate <-> Nicotinamide adenine dinucleotide phosphate - reduced + H+, proton + 1-Deoxy-D-xylulose_5-phosphate  (chloroplast)
   Genes: ATTsu_0_5G61490

2. isopentenyl-diphosphate:ferredoxin oxidoreductase, EC 1.17.7.4
   2 H+, proton + 2 Reduced ferredoxin + [PR0101] 1-Hydroxy-2-methyl-2-butenyl_4-diphosphate -> H2O, water + [PR0101] Isopentenyl_diphosphate + 2 Oxidized ferredoxin  (chloroplast)
   Genes: ATTsu_0_4G41680

3. isopentenyl-diphosphate Delta3-Delta2-isomerase, EC 5.3.3.2
   [PR0101] Isopentenyl_diphosphate <-> Dimethylallyl_diphosphate  (chloroplast)
   Genes: ATTsu_0_3G11880 or ATTsu_0_5G24200

4. dimethylallyl diphosphate:ferredoxin oxidoreductase, EC 1.17.7.4
   2 H+, proton + 2 Reduced ferredoxin + [PR0101] 1-Hydroxy-2-methyl-2-butenyl_4-diphosphate -> H2O, water + 2 Oxidized ferredoxin + Dimethylallyl_diphosphate  (chloroplast)
   Genes: ATTsu_0_4G41680

5. 1-deoxy-D-xylulose-5-phosphate_synthase, EC 2.2.1.7
   Pyruvate + H+, proton + Glyceraldehyde 3-phosphate -> CO2, carbon dioxide + 1-Deoxy-D-xylulose_5-phosphate  (chloroplast)
   Genes: ATTsu_0_4G23040

6. 2-C-methyl-D-erythritol 4-phosphate cytidylyltransferase, EC 2.7.7.60
   Cytidine triphosphate + H+, proton + 2-C-Methyl-D-erythritol_4-phosphate <-> Diphosphate, Pyrophosphate + 4-Cytidine_5-diphospho-2-C-methyl-D-erythritol  (chloroplast)
   Genes: ATTsu_0_2G11400

7. CDP-ME_kinase, EC 2.7.1.148
   Adenosine 5-triphosphate + 4-Cytidine_5-diphospho-2-C-methyl-D-erythritol -> Adenosine 5-diphosphate + H+, proton + 2-Phospho-4-cytidine_5-diphospho-2-C-methyl-D-erythritol  (chloroplast)
   Genes: ATTsu_0_2G26330

8. (E)-4-hydroxy-3-methylbut-2-enyl-diphosphate synthase, EC 1.17.7.1
   H+, proton + 2 Reduced ferredoxin + 2-C-Methyl-D-erythritol 2 4-cyclodiphosphate -> H2O, water + 2 Oxidized ferredoxin + [PR0101] 1-Hydroxy-2-methyl-2-butenyl_4-diphosphate  (chloroplast)

9. 2-Phospho-4-(cytidine 5'-diphospho)-2-C-methyl-D-erythritol CMP-lyase (cyclizing), EC 4.6.1.12
   2-Phospho-4-cytidine_5-diphospho-2-C-methyl-D-erythritol -> Cytidine 5-monophosphate + 2-C-Methyl-D-erythritol 2 4-cyclodiphosphate  (chloroplast)
   Genes: ATTsu_0_1G56940